MetaCyc:sucrose degradation II (sucrose synthase) in an organism or community that the file does not name
Subsystem of Model Exported from COBRA Toolbox (emilpaulitz/PCM), a genome-scale metabolic model of an organism or community that the file does not name. It holds 8 reactions and 3 genes.

1. Phosphoglucomutase, EC 5.4.2.2
   beta-D-glucose 6-phosphate + 0.0395638 prot_G01312 → Glucose 1-phosphate  (chloroplast)
   Genes: ATShahdara_5G50650

2. Phosphoglucomutase (reversible), EC 5.4.2.2
   Glucose 1-phosphate + 0.11664 prot_G01312 → beta-D-glucose 6-phosphate  (chloroplast)
   Genes: ATShahdara_5G50650

3. alpha-D-glucose 1,6-phosphomutase, EC 5.4.2.2
   2 H+, proton + Glucose 1-phosphate + 0.11664 prot_G01312 → D-Glucose 6-phosphate  (chloroplast)
   Genes: ATShahdara_5G50650

4. alpha-D-glucose 1,6-phosphomutase (reversible), EC 5.4.2.2
   D-Glucose 6-phosphate + 0.0395638 prot_G01312 → 2 H+, proton + Glucose 1-phosphate  (chloroplast)
   Genes: ATShahdara_5G50650

5. UDPG pyrophosphorylase, EC 2.7.7.9
   Uridine triphosphate + H+, proton + Glucose 1-phosphate + 0.0365105 prot_G00807 → Diphosphate, Pyrophosphate + UDP-Glucose  (chloroplast)
   Genes: ATShahdara_3G51700

6. UDPG pyrophosphorylase (reversible), EC 2.7.7.9
   Diphosphate, Pyrophosphate + UDP-Glucose + 0.0365105 prot_G00807 → Uridine triphosphate + H+, proton + Glucose 1-phosphate  (chloroplast)
   Genes: ATShahdara_3G51700

7. alpha-D-Glucose 6-phosphate ketol-isomerase, EC 5.3.1.9
   alpha-D-Glucose 6-phosphate + 0.00466817 prot_G01081 → D-Fructose 6-phosphate  (chloroplast)
   Genes: ATShahdara_4G31530

8. alpha-D-Glucose 6-phosphate ketol-isomerase (reversible), EC 5.3.1.9
   D-Fructose 6-phosphate + 0.0239154 prot_G01081 → alpha-D-Glucose 6-phosphate  (chloroplast)
   Genes: ATShahdara_4G31530